# Carbon fixation pathways in prokaryotes - Pseudomonas aeruginosa RP73
KEGG pathway prp00720
Organism: Pseudomonas aeruginosa RP73 (Prokaryotes > Bacteria > other Gammaproteobacteria > Pseudomonas)
Derived from the reference map by orthology, which does not show that the pathway is active here.
Class: Metabolism > Energy metabolism

Carbon fixation is an important pathway for autotrophs living in various environments. Plants and cyanobacteria fix CO2 as organic compounds using solar energy mainly by the reductive pentose phosphate cycle (also called Calvin cycle, Calvin-Benson cycle, or Calvin-Benson-Bassham cycle). There are, at least, five additional carbon fixation pathways known to exist in autotrophic bacteria and archaea, which differ in reducing compounds, energy source, and oxygen sensitivity of enzymes. (i) The reductive citric acid cycle (Arnon-Buchanan cycle) is found in microaerophiles and anaerobes, such as green sulfur bacteria. In one complete turn of this cycle, four molecules of CO2 are fixed by the enzymes that are sensitive to oxygen, resulting in the production of one molecule of oxaloacetate, which is itself an intermediate of the cycle. (ii) The reductive acetyl-CoA pathway (Wood-Ljungdahl pathway) is found in strictly anaerobic bacteria and archaea (Proteobacteria, Planctomycetes, Spirochaetes, and Euryarchaeota), some of which are methane-forming. A bifunctional enzyme, carbon monoxide dehydrogenase/acetyl-CoA synthase, catalyzes the reactions from CO2 to CO and from CO2 to a methyl group, and then to generate acetyl-CoA. (iii) The 3-hydroxypropionate bicycle is found in some green non-sulphur bacteria of the family Chloroflexaceae. In one complete turn of this bicycle, three molecules of bicarbonate are converted into one molecule of pyruvate. In addition, this bicycle provides the secondary benefit of useful intermediates for biosynthesis: acetyl-CoA, glyoxylate, and succinyl-CoA. (iv) The hydroxypropionate-hydroxybutyrate cycle is found in aerobic Crenarchaeota, Acidianus, Metallosphaera, and Sulfolobales. Some of the intermediates and the carboxylation reactions are the same as in the 3-hydroxypropionate bicycle. One complete turn of this cycle generates two molecules of acetyl-CoA, one of which is reutilized in the the cycle and the other is removed for cell material biosynthesis. (v) The dicarboxylate-hydroxybutyrate cycle was named after its intermediates: succinate (a kind of dicarboxylate) and hydroxybutyrate. This cycle has been found only in Ignicoccus hospitals, a strictly anaerobic hyperthermophilic archaea. Recent genome study suggests that this cycle may exist in Desulfurococcales (to which Ignicoccus belongs) and Thermoproteales (a taxon close to the origin of archaea). The first half of the cycle, from acetyl-CoA to succinate-CoA, corresponds to the reductive citric acid cycle and the latter half of the cycle, from succinate-CoA to two molecules of acetyl-CoA, corresponds to the hydroxypropionate-hydroxybutyrate cycle.

Phosphate acetyltransferase-acetate kinase pathway, acetyl-CoA => acetate (module M00579, complete in this genome)
Step 1: Acetyl-CoA <=> Acetyl phosphate. Acetyl-CoA + Orthophosphate <=> CoA + Acetyl phosphate (R00230, EC 2.3.1.8). Catalysed by phosphate acetyltransferase: M062_04060.
Step 2: Acetyl phosphate <=> Acetate. ATP + Acetate <=> ADP + Acetyl phosphate (R00315, EC 2.7.2.1). Catalysed by acetate kinase: M062_04065.

Reductive citrate cycle (Arnon-Buchanan cycle) (module M00173, partly present)
Step 1: Acetyl-CoA => Pyruvate. Reaction R01196 or R10866. No gene is listed for this step.
Step 2: Pyruvate => Phosphoenolpyruvate. ATP + Pyruvate + H2O <=> AMP + Phosphoenolpyruvate + Orthophosphate (R00199, EC 2.7.9.2). Catalysed by pyruvate, water dikinase: M062_09230.
Step 3: Phosphoenolpyruvate => Oxaloacetate. Orthophosphate + Oxaloacetate <=> H2O + Phosphoenolpyruvate + CO2 (R00345, EC 4.1.1.31). Catalysed by phosphoenolpyruvate carboxylase: M062_19495.
Alternative to steps 2-3: Pyruvate => Oxaloacetate. ATP + Pyruvate + HCO3- <=> ADP + Orthophosphate + Oxaloacetate (R00344, EC 6.4.1.1). Catalysed by pyruvate carboxylase subunit A: M062_28635; pyruvate carboxylase subunit B: M062_28630.
Step 4: Oxaloacetate => (S)-Malate. Reaction R00342. No gene is listed for this step.
Step 5: (S)-Malate <=> Fumarate. (S)-Malate <=> Fumarate + H2O (R01082, EC 4.2.1.2). Catalysed by fumarate hydratase, class I: M062_22840; fumarate hydratase, class II: fumC (M062_04155), M062_23535.
Step 6: Fumarate <=> Succinate. Quinone + Succinate <=> Hydroquinone + Fumarate (R02164, EC 1.3.5.1). Catalysed by succinate dehydrogenase flavoprotein subunit: sdhA (M062_08450); succinate dehydrogenase iron-sulfur subunit: sdhB (M062_08455); succinate dehydrogenase cytochrome b subunit: M062_08440; succinate dehydrogenase membrane anchor subunit: M062_08445.
Step 7: Succinate => Succinyl-CoA. ATP + Succinate + CoA <=> ADP + Orthophosphate + Succinyl-CoA (R00405, EC 6.2.1.5). Catalysed by succinyl-CoA synthetase alpha subunit: M062_08480; succinyl-CoA synthetase beta subunit: sucC (M062_08475).
Step 8: Succinyl-CoA => 2-Oxoglutarate. Reaction R01197. No gene is listed for this step.
Step 9: 2-Oxoglutarate => Isocitrate. Isocitrate + NADP+ <=> 2-Oxoglutarate + CO2 + NADPH + H+ (R00267, EC 1.1.1.42). Catalysed by isocitrate dehydrogenase: M062_13935, M062_13940.
Step 10: Isocitrate => cis-Aconitate. Isocitrate <=> cis-Aconitate + H2O (R01900, EC 4.2.1.3). Catalysed by aconitate hydratase: M062_08340; aconitate hydratase 2 / 2-methylisocitrate dehydratase: M062_09315.
Step 11: cis-Aconitate => Citrate. Citrate <=> cis-Aconitate + H2O (R01325, EC 4.2.1.3). Catalysed by aconitate hydratase: M062_08340; aconitate hydratase 2 / 2-methylisocitrate dehydratase: M062_09315.
Step 12: Citrate => (3S)-Citryl-CoA. Reaction R01322. No gene is listed for this step.
Step 13: (3S)-Citryl-CoA => Oxaloacetate + Acetyl-CoA. Reaction R00354. No gene is listed for this step.

Further reactions
Acetyl-CoA => Malonyl-CoA. ATP + Acetyl-CoA + HCO3- <=> ADP + Orthophosphate + Malonyl-CoA (R00742, EC 6.4.1.2). Catalysed by acetyl-CoA carboxylase, biotin carboxylase subunit: M062_02475, M062_25585; acetyl-CoA carboxylase carboxyl transferase subunit alpha: M062_19255; acetyl-CoA carboxylase carboxyl transferase subunit beta: M062_16635; acetyl-CoA carboxylase biotin carboxyl carrier protein: M062_25580, M062_02470.
Acetoacetyl-CoA => Acetyl-CoA. 2 Acetyl-CoA <=> CoA + Acetoacetyl-CoA (R00238, EC 2.3.1.9). Catalysed by acetyl-CoA C-acetyltransferase: M062_13275, M062_09060, M062_10430, M062_20760.
10-Formyltetrahydrofolate => 5,10-Methenyltetrahydrofolate. 5,10-Methenyltetrahydrofolate + H2O <=> 10-Formyltetrahydrofolate + H+ (R01655, EC 3.5.4.9). Catalysed by methylenetetrahydrofolate dehydrogenase (NADP+) / methenyltetrahydrofolate cyclohydrolase: M062_09365.
5,10-Methenyltetrahydrofolate => 5,10-Methylenetetrahydrofolate. 5,10-Methylenetetrahydrofolate + NADP+ <=> 5,10-Methenyltetrahydrofolate + NADPH (R01220, EC 1.5.1.5). Catalysed by methylenetetrahydrofolate dehydrogenase (NADP+) / methenyltetrahydrofolate cyclohydrolase: M062_09365.
5,10-Methylenetetrahydrofolate => 5-Methyltetrahydrofolate. 5-Methyltetrahydrofolate + NAD+ <=> 5,10-Methylenetetrahydrofolate + NADH + H+ (R07168, EC 1.5.1.54). Catalysed by methylenetetrahydrofolate reductase (NADH): M062_02160.
Acetate => Acetyl-CoA. ATP + Acetate + CoA <=> AMP + Diphosphate + Acetyl-CoA (R00235, EC 6.2.1.1). Catalysed by acetyl-CoA synthetase: M062_04325, M062_13285, M062_24950.

Modules complete in this genome
Phosphate acetyltransferase-acetate kinase pathway, acetyl-CoA => acetate (M00579)
